Fluoroquinolone-degrading microbial community (Dengtongchu/Community_gsmm): Transport (part 9 of 10)
Organism: an organism or community that the file does not name
1544 reactions and 604 genes.
The model file names no subsystems; reactions are grouped by the subsystem or pathway that their identifiers have in BiGG, VMH, KEGG or MetaCyc, so a group may be only a fragment of its pathway.

- ATP [cytosol] + H2O [cytosol] + L histidinylhistidine [periplasm] -> ADP [cytosol] + H+ [cytosol] + L histidinylhistidine [cytosol] + Phosphate [cytosol]. L Histidinylhistidine  His His  transport via ABC system  periplasm, no gene assigned.
- ATP [cytosol] + H2O [cytosol] + L-Histidine [extracellular environment] -> ADP [cytosol] + H+ [cytosol] + L-Histidine [cytosol] + Phosphate [cytosol]. L-histidine transport via ABC system (EC 3.6.3.21), encoded by G_MEX5283194_1.
- ATP [cytosol] + H2O [cytosol] + L-Histidine [periplasm] -> ADP [cytosol] + H+ [cytosol] + L-Histidine [cytosol] + Phosphate [cytosol]. L-histidine transport via ABC system (periplasm) (EC 3.6.3.21), encoded by G_MEX5283194_1.
- 4-Amino-5-hydroxymethyl-2-methylpyrimidine [extracellular environment] + ATP [cytosol] + H2O [cytosol] -> 4-Amino-5-hydroxymethyl-2-methylpyrimidine [cytosol] + ADP [cytosol] + H+ [cytosol] + Phosphate [cytosol]. Hydroxymethl pyrimidine phosphate ABC transport, no gene assigned.
- Hexanoate (n-C6:0) [extracellular environment] <-> Hexanoate (n-C6:0) [periplasm]. Hexanoate transport via diffusion (extracellular to periplasm), encoded by G_MEX5282309_1.
- ATP [cytosol] + CoA [cytosol] + H+ [periplasm] + Hexanoate (n-C6:0) [periplasm] -> AMP [cytosol] + H+ [cytosol] + Hexanoyl-CoA (n-C6:0CoA) [cytosol] + Diphosphate [cytosol]. Fatty-acid-CoA ligase (hexanoate transport via vectoral Co-A coupling), no gene assigned.
- Hypoxanthine [extracellular environment] <-> Hypoxanthine [periplasm]. Hypoxanthine transport via diffusion (extracellular to periplasm), encoded by G_MEX5280739_1 or G_MEX5282670_1.
- Hypoxanthine [periplasm] <-> Hypoxanthine [cytosol]. Hypoxanthine transport (periplasm), no gene assigned.
- H+ [extracellular environment] <-> H+ [periplasm]. Proton transport via diffusion (extracellular to periplasm), encoded by G_MEX5280739_1 or G_MEX5282670_1.
- Isobutyrate [extracellular environment] <-> Isobutyrate [periplasm]. Isobutyrate transport via diffusion (extracellular to periplasm), encoded by G_MEX5280739_1 or G_MEX5282670_1.
- ATP [cytosol] + CoA [cytosol] + H+ [periplasm] + Isobutyrate [periplasm] -> AMP [cytosol] + H+ [cytosol] + Isobutyryl-CoA [cytosol] + Diphosphate [cytosol]. Fatty-acid--CoA ligase (isobutanoate transport via vectoral Co-A coupling), no gene assigned.
- ATP [cytosol] + H2O [cytosol] + L-Isoleucine [extracellular environment] -> ADP [cytosol] + H+ [cytosol] + L-Isoleucine [cytosol] + Phosphate [cytosol]. L-isoleucine transport via ABC system, encoded by G_MEX5282676_1 or G_MEX5283194_1.
- H+ [periplasm] + L-Isoleucine [cytosol] -> H+ [cytosol] + L-Isoleucine [periplasm]. L-isoleucine transport out via proton antiport (periplasm), no gene assigned.
- L-Isoleucine [extracellular environment] <-> L-Isoleucine [periplasm]. L-isoleucine transport via diffusion (extracellular to periplasm), encoded by G_MEX5280739_1 or G_MEX5282670_1.
- H+ [periplasm] + Indole 3 acetate [cytosol] -> H+ [cytosol] + Indole 3 acetate [periplasm]. Indole 3 acetic acid export  periplasm, no gene assigned.
- H+ [periplasm] + Indole [periplasm] -> H+ [cytosol] + Indole [cytosol]. Indole transport via proton symport, irreversible (periplasm), encoded by G_MEX5281058_1 or (G_MEX5281057_1 and G_MEX5281058_1) or (G_MEX5281057_1 and G_MEX5282180_1) or (G_MEX5281057_1 and G_MEX5282319_1).
- H+ [periplasm] + Indole [cytosol] -> H+ [cytosol] + Indole [extracellular environment]. Indole transport out via proton antiport  cytosolexternal, encoded by (G_MEX5280351_1 and G_MEX5280353_1 and G_MEX5282433_1) or (G_MEX5282180_1 and G_MEX5282181_1 and G_MEX5282321_1).
- H+ [periplasm] + Indole [periplasm] -> H+ [cytosol] + Indole [extracellular environment]. Indole transport out via proton antiport  periplasmexternal, encoded by (G_MEX5280351_1 and G_MEX5280353_1 and G_MEX5282433_1) or (G_MEX5282180_1 and G_MEX5282181_1 and G_MEX5282321_1).
- ATP [cytosol] + H2O [cytosol] + Isethionic acid [periplasm] -> ADP [cytosol] + H+ [cytosol] + Isethionic acid [cytosol] + Phosphate [cytosol]. Isethionate transport via ABC system (periplasm), encoded by G_MEX5280743_1.
- ATP [cytosol] + H2O [cytosol] + Potassium [extracellular environment] -> ADP [cytosol] + H+ [cytosol] + Potassium [cytosol] + Phosphate [cytosol]. Potassium ABC transporter (EC 3.6.3.10, 3.6.3.12), encoded by G_MEX5282083_1.
- L-Cysteate [extracellular environment] <-> L-Cysteate [periplasm]. L-cysteate transport via ABC system  (extracellular to periplasm), encoded by G_MEX5280739_1 or G_MEX5282670_1.
- L-Cysteate [periplasm] + ATP [cytosol] + H2O [cytosol] -> L-Cysteate [cytosol] + ADP [cytosol] + H+ [cytosol] + Phosphate [cytosol]. L-cysteate transport via ABC system (periplasm), no gene assigned.
- ATP [cytosol] + H2O [cytosol] + Leucylleucine [periplasm] -> ADP [cytosol] + H+ [cytosol] + Leucylleucine [cytosol] + Phosphate [cytosol]. L leucylleucine  leuleu  transport via ABC system  periplasm, no gene assigned.
- ATP [cytosol] + H2O [cytosol] + L-Leucine [extracellular environment] -> ADP [cytosol] + H+ [cytosol] + L-Leucine [cytosol] + Phosphate [cytosol]. L-leucine transport via ABC system, encoded by G_MEX5282676_1 or G_MEX5283194_1.
- H+ [periplasm] + L-Leucine [cytosol] -> H+ [cytosol] + L-Leucine [periplasm]. L-leucine transport out via proton antiport (periplasm), no gene assigned.
- ATP [cytosol] + H2O [cytosol] + L-Leucine [periplasm] -> ADP [cytosol] + H+ [cytosol] + L-Leucine [cytosol] + Phosphate [cytosol]. L-leucine transport via ABC system (periplasm), encoded by G_MEX5283194_1.
- L-Leucine [extracellular environment] <-> L-Leucine [periplasm]. L-leucine transport via diffusion (extracellular to periplasm), encoded by G_MEX5280739_1 or G_MEX5282670_1.
- Linoleic acid (all cis C18:2) n-6 [extracellular environment] -> Linoleic acid (all cis C18:2) n-6 [periplasm]. Linoleic acid  n C182  transport periplasm, encoded by G_MEX5282309_1.
- ATP [cytosol] + CoA [cytosol] + H+ [periplasm] + Linoleic acid (all cis C18:2) n-6 [periplasm] -> AMP [cytosol] + H+ [cytosol] + Linoleic coenzyme A [cytosol] + Diphosphate [cytosol]. Fatty acid CoA ligase  linoleic acid transport via vectoral Co A coupling, no gene assigned.
- ATP [cytosol] + H2O [cytosol] + Lysine-glutamine-glycine tripeptide [extracellular environment] -> ADP [cytosol] + H+ [cytosol] + Lysine-glutamine-glycine tripeptide [cytosol] + Phosphate [cytosol]. Tripeptide transport, no gene assigned.
- ATP [cytosol] + H2O [cytosol] + L-Lysine [extracellular environment] -> ADP [cytosol] + H+ [cytosol] + L-Lysine [cytosol] + Phosphate [cytosol]. L-lysine transport via ABC system (EC 3.6.3.21), encoded by G_MEX5283194_1.
- H+ [periplasm] + L-Lysine [cytosol] -> H+ [cytosol] + L-Lysine [periplasm]. L-lysine transport out via proton antiport (cytoplasm to periplasm), no gene assigned.
- L-Lysine [extracellular environment] <-> L-Lysine [periplasm]. L-lysine transport via diffusion (extracellular to periplasm), encoded by G_MEX5280739_1 or G_MEX5282670_1.
- L-Lysine [extracellular environment] <-> L-Lysine [cytosol]. LYStiDF, encoded by G_MEX5280017_1.
- ATP [cytosol] + H2O [cytosol] + Maltoheptaose [extracellular environment] -> ADP [cytosol] + H+ [cytosol] + Maltoheptaose [cytosol] + Phosphate [cytosol]. MALTHPabc, encoded by G_MEX5280951_1 and G_MEX5282752_1 and G_MEX5282753_1.
- ATP [cytosol] + H2O [cytosol] + Maltohexaose [periplasm] -> ADP [cytosol] + H+ [cytosol] + Maltohexaose [cytosol] + Phosphate [cytosol]. Maltohexaose transport via ABC system (periplasm), encoded by G_MEX5282754_1.
- ATP [cytosol] + H2O [cytosol] + Maltose [extracellular environment] -> ADP [cytosol] + H+ [cytosol] + Maltose [cytosol] + Phosphate [cytosol]. Maltose transport via ABC system (EC 3.6.3.19), encoded by G_MEX5280951_1 and G_MEX5282751_1 and G_MEX5282752_1 and G_MEX5282753_1.
- ATP [cytosol] + H2O [cytosol] + Maltose [periplasm] -> ADP [cytosol] + H+ [cytosol] + Maltose [cytosol] + Phosphate [cytosol]. Maltose transport via ABC system (periplasm) (EC 3.6.3.19), encoded by G_MEX5282754_1.
- H+ [extracellular environment] + D-Mannose 1-phosphate [extracellular environment] <-> H+ [cytosol] + D-Mannose 1-phosphate [cytosol]. MAN1P transport inout via proton symport, no gene assigned.
- N 2 methyl 3 5 dinitrophenyl 4 methyl 3 5 dinitroaniline [cytosol] + H+ [periplasm] -> N 2 methyl 3 5 dinitrophenyl 4 methyl 3 5 dinitroaniline [extracellular environment] + H+ [cytosol]. N  2 methyl 3 5 dinitrophenyl  4 methyl 3 5 dinitroaniline extrusion pump, encoded by G_MEX5280482_1 and G_MEX5281056_1 and G_MEX5281057_1.
- Methanol [extracellular environment] <-> Methanol [periplasm]. Methanol transport via diffusion (extracellular to periplasm), encoded by G_MEX5280739_1 or G_MEX5282670_1 or G_spontaneous.
- Methanol [periplasm] <-> Methanol [cytosol]. Methanol reversible transport via diffusion (periplasm), encoded by G_spontaneous.
- ATP [cytosol] + H2O [cytosol] + D-Methionine [periplasm] -> ADP [cytosol] + H+ [cytosol] + D-Methionine [cytosol] + Phosphate [cytosol]. D-methionine transport via ABC system (periplasm), encoded by G_MEX5281108_1 or G_MEX5281866_1.
- ATP [cytosol] + H2O [cytosol] + L-Methionine [extracellular environment] -> ADP [cytosol] + H+ [cytosol] + L-Methionine [cytosol] + Phosphate [cytosol]. L-methionine transport via ABC system, encoded by G_MEX5283194_1.
- H+ [periplasm] + L-Methionine [cytosol] -> H+ [cytosol] + L-Methionine [periplasm]. L-methionine tranport out via proton antiport (periplasm), no gene assigned.
- ATP [cytosol] + H2O [cytosol] + L-Methionine [periplasm] -> ADP [cytosol] + H+ [cytosol] + L-Methionine [cytosol] + Phosphate [cytosol]. L-methionine transport via ABC system (periplasm), encoded by G_MEX5281108_1 or G_MEX5281866_1.
- ATP [cytosol] + H2O [cytosol] + Manganese [extracellular environment] -> ADP [cytosol] + H+ [cytosol] + Manganese [cytosol] + Phosphate [cytosol]. Manganese transport via ABC system (EC 3.6.3.35), encoded by G_MEX5280619_1 or G_MEX5281818_1 or (G_MEX5281100_1 and G_MEX5281817_1 and G_MEX5281819_1).
- H+ [periplasm] + Manganese [cytosol] -> H+ [cytosol] + Manganese [periplasm]. Manganese (Mn+2) transport out via proton antiport (periplasm), encoded by G_MEX5282227_1.
- ATP [cytosol] + H2O [cytosol] + Manganese [periplasm] -> ADP [cytosol] + H+ [cytosol] + Manganese [cytosol] + Phosphate [cytosol]. Manganese Mn2 transport via ABC system periplasm (EC 3.6.3.35), encoded by G_MEX5282114_1.
- Manganese [extracellular environment] <-> Manganese [periplasm]. Manganese (Mn+2) transport via diffusion (extracellular to periplasm), encoded by G_MEX5280739_1 or G_MEX5282670_1.
- ATP [cytosol] + H2O [cytosol] + Molybdate [cytosol] -> ADP [cytosol] + H+ [cytosol] + Molybdate [extracellular environment] + Phosphate [cytosol]. T06232b, no gene assigned.
- 2 Undecaprenyl-diphospho-N-acetylmuramoyl-(N-acetylglucosamine)-L-ala-D-glu-meso-2,6-diaminopimeloyl-D-ala-D-ala [cytosol] -> 2 H+ [cytosol] + Two linked disacharide pentapeptide murein units (uncrosslinked, middle of chain) [periplasm] + 2 Undecaprenyl diphosphate [cytosol]. Murein polymerizing transglycosylase, encoded by G_MEX5281212_1 or G_MEX5281644_1 or G_MEX5283020_1 or G_MEX5283556_1 or (G_MEX5281644_1 and G_MEX5283025_1) or (G_MEX5281644_1 and G_MEX5283556_1) or (G_MEX5281638_1 and G_MEX5281644_1 and G_MEX5283025_1) or (G_MEX5281644_1 and G_MEX5283025_1 and G_MEX5283556_1).
- Two linked disacharide pentapeptide murein units (uncrosslinked, middle of chain) [periplasm] + Undecaprenyl-diphospho-N-acetylmuramoyl-(N-acetylglucosamine)-L-ala-D-glu-meso-2,6-diaminopimeloyl-D-ala-D-ala [cytosol] -> H+ [cytosol] + Three linked disacharide pentapeptide murein units (uncrosslinked, middle of chain) [periplasm] + Undecaprenyl diphosphate [cytosol]. Murein polymerizing transglycosylase 2 (three linked units), encoded by G_MEX5281644_1 or G_MEX5283556_1 or (G_MEX5281644_1 and G_MEX5283025_1) or (G_MEX5281644_1 and G_MEX5283556_1) or (G_MEX5281638_1 and G_MEX5281644_1 and G_MEX5283025_1) or (G_MEX5281644_1 and G_MEX5283025_1 and G_MEX5283556_1).
- Methanesulfonate [extracellular environment] <-> Methanesulfonate [periplasm]. Methanesulfonate transport via diffusion (extracellular to periplasm), encoded by G_MEX5280739_1 or G_MEX5282670_1.
- ATP [cytosol] + H2O [cytosol] + Methanesulfonate [periplasm] -> ADP [cytosol] + H+ [cytosol] + Methanesulfonate [cytosol] + Phosphate [cytosol]. Methanesulfonate transport via ABC system (periplasm), no gene assigned.
- H+ [periplasm] + M-Xylene [periplasm] -> H+ [cytosol] + M-Xylene [extracellular environment]. M xylene transport out via proton antiport  periplasmexternal, encoded by (G_MEX5280351_1 and G_MEX5280353_1 and G_MEX5282433_1) or (G_MEX5282180_1 and G_MEX5282181_1 and G_MEX5282321_1).
- M-Xylene [periplasm] <-> M-Xylene [cytosol]. Passive diffusion, no gene assigned.
- H+ [periplasm] + M-Xylene [cytosol] -> H+ [cytosol] + M-Xylene [extracellular environment]. M xylene  transport out via proton antiport  cytosolexternal, encoded by (G_MEX5280351_1 and G_MEX5280353_1 and G_MEX5282433_1) or (G_MEX5282180_1 and G_MEX5282181_1 and G_MEX5282321_1).
- 4 H+ [cytosol] + NADH [cytosol] + Ubiquinone-8 [cytosol] -> 3 H+ [periplasm] + NAD+ [cytosol] + Ubiquinol-8 [cytosol]. NADH dehydrogenase (ubiquinone-8 & 3 protons) (periplasm) (EC 1.6.5.3), encoded by (G_MEX5280652_1 and G_MEX5280655_1) or (G_MEX5280652_1 and G_MEX5281339_1) or (G_MEX5280652_1 and G_MEX5280654_1 and G_MEX5281339_1 and G_MEX5281349_1).
- 4 H+ [cytosol] + Sodium [cytosol] + NADH [cytosol] + Ubiquinone-8 [cytosol] -> 3 H+ [periplasm] + Sodium [periplasm] + NAD+ [cytosol] + Ubiquinol-8 [cytosol]. NADH: quinone oxidoreductas, NQR-type, encoded by G_MEX5282640_1.
- ATP [cytosol] + H2O [cytosol] + Sodium [extracellular environment] -> ADP [cytosol] + H+ [cytosol] + Sodium [cytosol] + Phosphate [cytosol]. NAabc_Nitrospiraceae_bacterium_isolate_NOB02, encoded by G_MEX5283973_1.
- ATP [cytosol] + H2O [cytosol] + Sodium [cytosol] -> ADP [cytosol] + H+ [cytosol] + Sodium [extracellular environment] + Phosphate [cytosol]. Sodium transport out via ABC system (EC 3.6.3.15, 3.6.3.7), encoded by G_MEX5281304_1 or (G_MEX5282190_1 and G_MEX5282191_1).
- Sodium [extracellular environment] -> Sodium [cytosol]. Sodium transport (uniport), encoded by G_MEX5282176_1.
- H+ [extracellular environment] + Sodium [cytosol] -> H+ [cytosol] + Sodium [extracellular environment]. Sodium proton antiporter  HNA is 11, encoded by G_MEX5282121_1 and G_MEX5283304_1.
- 2 H+ [periplasm] + Sodium [cytosol] -> 2 H+ [cytosol] + Sodium [periplasm]. Sodium proton antiporter (H:NA is 2) (periplasm), encoded by G_MEX5280899_1.
- H+ [periplasm] + Sodium [cytosol] -> H+ [cytosol] + Sodium [periplasm]. Sodium transport out via proton antiport (cytoplasm to periplasm), encoded by G_MEX5280400_1 or G_MEX5282176_1.
- H+ [extracellular environment] + Sodium [extracellular environment] -> H+ [cytosol] + Sodium [cytosol]. NAt6_Nitrospiraceae_bacterium_isolate_NOB02, encoded by G_MEX5282428_1.
- Sodium [extracellular environment] <-> Sodium [periplasm]. Sodium transport via diffusion (extracellular to periplasm), encoded by G_MEX5280739_1 or G_MEX5282670_1.
- 3 H+ [cytosol] + Menaquinone 6 [cytosol] + NADPH [cytosol] -> 2 H+ [extracellular environment] + Menaquinol 6 [cytosol] + NADP+ [cytosol]. NDH 1, encoded by G_MEX5280647_1 and G_MEX5280655_1 and G_MEX5282122_1.
- Ammonium [extracellular environment] <-> Ammonium [cytosol]. Ammonia reversible transport, encoded by G_MEX5281541_1.
- H+ [periplasm] + Ammonium [cytosol] -> H+ [cytosol] + Ammonium [periplasm]. Ammonia transport out via proton antiport, encoded by G_MEX5282428_1.
- Ammonium [extracellular environment] <-> Ammonium [periplasm]. Ammonia transport via diffusion (extracellular to periplasm), encoded by G_MEX5280739_1 or G_MEX5282670_1 or G_spontaneous.
- Ammonium [periplasm] <-> Ammonium [cytosol]. Ammonia reversible transport (periplasm), encoded by G_MEX5281541_1 or G_spontaneous.
- H+ [extracellular environment] + NMN [extracellular environment] -> H+ [cytosol] + NMN [cytosol]. Nmntp, no gene assigned.
- H+ [extracellular environment] + Nitrate [extracellular environment] -> H+ [cytosol] + Nitrate [cytosol]. Nitrate transport in via proton symport, encoded by G_MEX5281517_1.
- 2 H+ [cytosol] + Nitrate [cytosol] + Ubiquinol-8 [cytosol] -> H2O [cytosol] + 2 H+ [extracellular environment] + Nitrite [cytosol] + Ubiquinone-8 [cytosol]. Nitrate reductase (Ubiquinol-8), encoded by G_MEX5283118_1.
- 2 H+ [cytosol] + Nitrate [cytosol] + Ubiquinol-8 [cytosol] -> H2O [cytosol] + 2 H+ [periplasm] + Nitrite [cytosol] + Ubiquinone-8 [cytosol]. Nitrate reductase (Ubiquinol-8) (periplasm), encoded by G_MEX5281155_1 or G_MEX5283118_1 or (G_MEX5281155_1 and G_MEX5283118_1).
- 2 H+ [cytosol] + Menaquinol 7 [cytosol] + Nitrate [cytosol] -> H2O [cytosol] + 2 H+ [extracellular environment] + Menaquinone 7 [cytosol] + Nitrite [cytosol]. Nitrate reductase, encoded by G_MEX5279969_1 or G_MEX5281047_1 or G_MEX5281155_1 or G_MEX5283118_1.
- Nitrate [extracellular environment] <-> Nitrate [periplasm]. Nitrate transport via diffusion (extracellular to periplasm), encoded by G_MEX5280739_1 or G_MEX5282670_1.
- Nitrate [periplasm] + Ubiquinol-8 [cytosol] -> H2O [periplasm] + Nitrite [periplasm] + Ubiquinone-8 [cytosol]. Nitrate reductase (Ubiquinol-8), encoded by G_MEX5280049_1.
- ATP [cytosol] + H2O [cytosol] + Nitrate [periplasm] -> ADP [cytosol] + H+ [cytosol] + Nitrate [cytosol] + Phosphate [cytosol]. Nitrate transport via ABC system (periplasm) (EC 3.6.3.26), encoded by G_MEX5281535_1 or (G_MEX5281535_1 and G_MEX5281536_1).
- H+ [periplasm] + Nitrate [periplasm] -> H+ [cytosol] + Nitrate [cytosol]. Nitrate transport in via proton symport (periplasm), encoded by G_MEX5281517_1.
- O2 [extracellular environment] <-> O2 [periplasm]. Oxygen transport via diffusion (extracellular to periplasm), encoded by G_spontaneous.
- Octadecanoate (n-C18:0) [extracellular environment] -> Octadecanoate (n-C18:0) [periplasm]. Octadecanoate transport via facilitated irreversible diffusion (extracellular to periplasm), encoded by G_MEX5282309_1.
- H+ [periplasm] + Octadecanoate (n-C18:0) [periplasm] -> H+ [cytosol] + Octadecanoate (n-C18:0) [cytosol]. Octadecanoate transport via proton symport, encoded by G_MEX5279918_1.
- Octadecenoate (n-C18:1) [extracellular environment] -> Octadecenoate (n-C18:1) [periplasm]. Octadecenoate (n-C18:1) transport via facilitated irreversible diffusion (extracellular to periplasm), encoded by G_MEX5282309_1.
- H+ [periplasm] + Octadecenoate (n-C18:1) [periplasm] -> H+ [cytosol] + Octadecenoate (n-C18:1) [cytosol]. Octadecenoate transport via proton symport, encoded by G_MEX5279918_1.
- Octanoate (n-C8:0) [extracellular environment] <-> Octanoate (n-C8:0) [periplasm]. Octanoate transport via diffusion (extracellular to periplasm), encoded by G_MEX5282309_1.
- ATP [cytosol] + CoA [cytosol] + H+ [periplasm] + Octanoate (n-C8:0) [periplasm] -> AMP [cytosol] + H+ [cytosol] + Octanoyl-CoA (n-C8:0CoA) [cytosol] + Diphosphate [cytosol]. Fatty-acid-CoA ligase (octanoate transport via vectoral Co-A coupling), no gene assigned.
- H+ [extracellular environment] + Oxalate [extracellular environment] -> H+ [cytosol] + Oxalate [cytosol]. Oxalate transport in via proton symport, no gene assigned.
- Oxalate [extracellular environment] <-> Oxalate [periplasm]. Oxalate:Formate antiporter (extracellular to periplasm), encoded by G_MEX5280739_1 or G_MEX5282670_1.
- ATP [cytosol] + H2O [cytosol] + 1,2-didodecanoyl-sn-glycerol 3-phosphate [cytosol] -> ADP [cytosol] + H+ [cytosol] + 1,2-didodecanoyl-sn-glycerol 3-phosphate [periplasm] + Phosphate [cytosol]. Phosphatidate transport via ABC system (n-C12:0, periplasm), encoded by G_MEX5280985_1 or G_MEX5281135_1 or G_MEX5283460_1.
- ATP [cytosol] + H2O [cytosol] + 1,2-ditetradecanoyl-sn-glycerol 3-phosphate [cytosol] -> ADP [cytosol] + H+ [cytosol] + 1,2-ditetradecanoyl-sn-glycerol 3-phosphate [periplasm] + Phosphate [cytosol]. Phosphatidate transport via ABC system (n-C14:0, periplasm), encoded by G_MEX5280985_1 or G_MEX5281135_1 or G_MEX5283460_1.
- ATP [cytosol] + H2O [cytosol] + 1,2-ditetradec-7-enoyl-sn-glycerol 3-phosphate [cytosol] -> ADP [cytosol] + H+ [cytosol] + 1,2-ditetradec-7-enoyl-sn-glycerol 3-phosphate [periplasm] + Phosphate [cytosol]. Phosphatidate transport via ABC system (n-C14:1, periplasm), encoded by G_MEX5280985_1 or G_MEX5281135_1 or G_MEX5283460_1.
- ATP [cytosol] + H2O [cytosol] + 1,2-dihexadecanoyl-sn-glycerol 3-phosphate [cytosol] -> ADP [cytosol] + H+ [cytosol] + 1,2-dihexadecanoyl-sn-glycerol 3-phosphate [periplasm] + Phosphate [cytosol]. Phosphatidate transport via ABC system (n-C16:0, periplasm), encoded by G_MEX5280985_1 or G_MEX5281135_1 or G_MEX5283460_1.
- ATP [cytosol] + H2O [cytosol] + 1,2-dihexadec-9-enoyl-sn-glycerol 3-phosphate [cytosol] -> ADP [cytosol] + H+ [cytosol] + 1,2-dihexadec-9-enoyl-sn-glycerol 3-phosphate [periplasm] + Phosphate [cytosol]. Phosphatidate transport via ABC system (n-C16:1, periplasm), encoded by G_MEX5280985_1 or G_MEX5281135_1 or G_MEX5283460_1.
- ATP [cytosol] + H2O [cytosol] + 1,2-dioctadecanoyl-sn-glycerol 3-phosphate [cytosol] -> ADP [cytosol] + H+ [cytosol] + 1,2-dioctadecanoyl-sn-glycerol 3-phosphate [periplasm] + Phosphate [cytosol]. Phosphatidate transport via ABC system (n-C18:0, periplasm), encoded by G_MEX5280985_1 or G_MEX5281135_1 or G_MEX5283460_1.
- ATP [cytosol] + H2O [cytosol] + 1,2-dioctadec-11-enoyl-sn-glycerol 3-phosphate [cytosol] -> ADP [cytosol] + H+ [cytosol] + 1,2-dioctadec-11-enoyl-sn-glycerol 3-phosphate [periplasm] + Phosphate [cytosol]. Phosphatidate transport via ABC system (n-C18:1, periplasm), encoded by G_MEX5280985_1 or G_MEX5281135_1 or G_MEX5283460_1.
- ATP [cytosol] + H2O [cytosol] + Phenylacetaldehyde [periplasm] -> ADP [cytosol] + H+ [cytosol] + Phenylacetaldehyde [cytosol] + Phosphate [cytosol]. Phenylacetaldehyde transport via ABC system  periplasm, encoded by G_MEX5281173_1.
- ATP [cytosol] + H2O [cytosol] + Phosphatidylethanolamine (didodecanoyl, n-C12:0) [cytosol] -> ADP [cytosol] + H+ [cytosol] + Phosphatidylethanolamine (didodecanoyl, n-C12:0) [periplasm] + Phosphate [cytosol]. Phosphatidylethanolamine transport via ABC system (n-C12:0, periplasm), encoded by G_MEX5280985_1 or G_MEX5281135_1 or G_MEX5283460_1.
- ATP [cytosol] + H2O [cytosol] + Phosphatidylethanolamine (ditetradecanoyl, n-C14:0) [cytosol] -> ADP [cytosol] + H+ [cytosol] + Phosphatidylethanolamine (ditetradecanoyl, n-C14:0) [periplasm] + Phosphate [cytosol]. Phosphatidylethanolamine transport via ABC system (n-C14:0, periplasm), encoded by G_MEX5280985_1 or G_MEX5281135_1 or G_MEX5283460_1.
- ATP [cytosol] + H2O [cytosol] + Phosphatidylethanolamine (ditetradec-7-enoyl, n-C14:1) [cytosol] -> ADP [cytosol] + H+ [cytosol] + Phosphatidylethanolamine (ditetradec-7-enoyl, n-C14:1) [periplasm] + Phosphate [cytosol]. Phosphatidylethanolamine transport via ABC system (n-C14:1, periplasm), encoded by G_MEX5280985_1 or G_MEX5281135_1 or G_MEX5283460_1.
- ATP [cytosol] + H2O [cytosol] + Phosphatidylethanolamine (dihexadecanoyl, n-C16:0) [cytosol] -> ADP [cytosol] + H+ [cytosol] + Phosphatidylethanolamine (dihexadecanoyl, n-C16:0) [periplasm] + Phosphate [cytosol]. Phosphatidylethanolamine transport via ABC system (n-C16:0, periplasm), encoded by G_MEX5280985_1 or G_MEX5281135_1 or G_MEX5283460_1.
- ATP [cytosol] + H2O [cytosol] + Phosphatidylethanolamine (dihexadec-9enoyl, n-C16:1) [cytosol] -> ADP [cytosol] + H+ [cytosol] + Phosphatidylethanolamine (dihexadec-9enoyl, n-C16:1) [periplasm] + Phosphate [cytosol]. Phosphatidylethanolamine transport via ABC system (n-C16:1, periplasm), encoded by G_MEX5280985_1 or G_MEX5281135_1 or G_MEX5283460_1.
- ATP [cytosol] + H2O [cytosol] + Phosphatidylethanolamine (dioctadecanoyl, n-C18:0) [cytosol] -> ADP [cytosol] + H+ [cytosol] + Phosphatidylethanolamine (dioctadecanoyl, n-C18:0) [periplasm] + Phosphate [cytosol]. Phosphatidylethanolamine transport via ABC system (n-C18:0, periplasm), encoded by G_MEX5280985_1 or G_MEX5281135_1 or G_MEX5283460_1.
- ATP [cytosol] + H2O [cytosol] + Phosphatidylethanolamine (dioctadec-11-enoyl, n-C18:1) [cytosol] -> ADP [cytosol] + H+ [cytosol] + Phosphatidylethanolamine (dioctadec-11-enoyl, n-C18:1) [periplasm] + Phosphate [cytosol]. Phosphatidylethanolamine transport via ABC system (n-C18:1, periplasm), encoded by G_MEX5280985_1 or G_MEX5281135_1 or G_MEX5283460_1.
- ATP [cytosol] + H2O [cytosol] + Phenylethyl alcohol [cytosol] -> ADP [cytosol] + H+ [cytosol] + Phenylethyl alcohol [extracellular environment] + Phosphate [cytosol]. Phenylethanol extrusiont via ABC system, encoded by G_MEX5280561_1 and G_MEX5282438_1.
- ATP [cytosol] + H2O [cytosol] + Phenethylamine [periplasm] -> ADP [cytosol] + H+ [cytosol] + Phenethylamine [cytosol] + Phosphate [cytosol]. Phenyl ethylamine transport via ABC system  periplasm, encoded by G_MEX5281173_1.
- ATP [cytosol] + H2O [cytosol] + Phosphatidylglycerol (didodecanoyl, n-C12:0) [cytosol] -> ADP [cytosol] + H+ [cytosol] + Phosphatidylglycerol (didodecanoyl, n-C12:0) [periplasm] + Phosphate [cytosol]. Phosphatidylglycerol transport via ABC system (n-C12:0, periplasm), encoded by G_MEX5280985_1 or G_MEX5281135_1 or G_MEX5283460_1.
- ATP [cytosol] + H2O [cytosol] + Phosphatidylglycerol (ditetradecanoyl, n-C14:0) [cytosol] -> ADP [cytosol] + H+ [cytosol] + Phosphatidylglycerol (ditetradecanoyl, n-C14:0) [periplasm] + Phosphate [cytosol]. Phosphatidylglycerol transport via ABC system (n-C14:0, periplasm), encoded by G_MEX5280985_1 or G_MEX5281135_1 or G_MEX5283460_1.
- ATP [cytosol] + H2O [cytosol] + Phosphatidylglycerol (ditetradec-7-enoyl, n-C14:1) [cytosol] -> ADP [cytosol] + H+ [cytosol] + Phosphatidylglycerol (ditetradec-7-enoyl, n-C14:1) [periplasm] + Phosphate [cytosol]. Phosphatidylglycerol transport via ABC system (n-C14:1, periplasm), encoded by G_MEX5280985_1 or G_MEX5281135_1 or G_MEX5283460_1.
- ATP [cytosol] + H2O [cytosol] + Phosphatidylglycerol (dihexadecanoyl, n-C16:0) [cytosol] -> ADP [cytosol] + H+ [cytosol] + Phosphatidylglycerol (dihexadecanoyl, n-C16:0) [periplasm] + Phosphate [cytosol]. Phosphatidylglycerol transport via ABC system (n-C16:0, periplasm), encoded by G_MEX5280985_1 or G_MEX5281135_1 or G_MEX5283460_1.
- ATP [cytosol] + H2O [cytosol] + Phosphatidylglycerol (dihexadec-9-enoyl, n-C16:1) [cytosol] -> ADP [cytosol] + H+ [cytosol] + Phosphatidylglycerol (dihexadec-9-enoyl, n-C16:1) [periplasm] + Phosphate [cytosol]. Phosphatidylglycerol transport via ABC system (n-C16:1, periplasm), encoded by G_MEX5280985_1 or G_MEX5281135_1 or G_MEX5283460_1.
- ATP [cytosol] + H2O [cytosol] + Phosphatidylglycerol (dioctadecanoyl, n-C18:0) [cytosol] -> ADP [cytosol] + H+ [cytosol] + Phosphatidylglycerol (dioctadecanoyl, n-C18:0) [periplasm] + Phosphate [cytosol]. Phosphatidylglycerol transport via ABC system (n-C18:0, periplasm), encoded by G_MEX5280985_1 or G_MEX5281135_1 or G_MEX5283460_1.
- ATP [cytosol] + H2O [cytosol] + Phosphatidylglycerol (dioctadec-11-enoyl, n-C18:1) [cytosol] -> ADP [cytosol] + H+ [cytosol] + Phosphatidylglycerol (dioctadec-11-enoyl, n-C18:1) [periplasm] + Phosphate [cytosol]. Phosphatidylglycerol transport via ABC system (n-C18:1, periplasm), encoded by G_MEX5280985_1 or G_MEX5281135_1 or G_MEX5283460_1.
- ATP [cytosol] + H2O [cytosol] + Phosphatidylglycerophosphate (didodecanoyl, n-C12:0) [cytosol] -> ADP [cytosol] + H+ [cytosol] + Phosphatidylglycerophosphate (didodecanoyl, n-C12:0) [periplasm] + Phosphate [cytosol]. Phosphatidylglycerophosphate transport via ABC system (n-C12:0, periplasm), encoded by G_MEX5280985_1 or G_MEX5281135_1 or G_MEX5283460_1.
- ATP [cytosol] + H2O [cytosol] + Phosphatidylglycerophosphate (ditetradecanoyl, n-C14:0) [cytosol] -> ADP [cytosol] + H+ [cytosol] + Phosphatidylglycerophosphate (ditetradecanoyl, n-C14:0) [periplasm] + Phosphate [cytosol]. Phosphatidylglycerophosphate transport via ABC system (n-C14:0, periplasm), encoded by G_MEX5280985_1 or G_MEX5281135_1 or G_MEX5283460_1.
- ATP [cytosol] + H2O [cytosol] + Phosphatidylglycerophosphate (ditetradec-7-enoyl, n-C14:1) [cytosol] -> ADP [cytosol] + H+ [cytosol] + Phosphatidylglycerophosphate (ditetradec-7-enoyl, n-C14:1) [periplasm] + Phosphate [cytosol]. Phosphatidylglycerophosphate transport via ABC system (n-C14:1, periplasm), encoded by G_MEX5280985_1 or G_MEX5281135_1 or G_MEX5283460_1.
- ATP [cytosol] + H2O [cytosol] + Phosphatidylglycerophosphate (dihexadecanoyl, n-C16:0) [cytosol] -> ADP [cytosol] + H+ [cytosol] + Phosphatidylglycerophosphate (dihexadecanoyl, n-C16:0) [periplasm] + Phosphate [cytosol]. Phosphatidylglycerophosphate transport via ABC system (n-C16:0, periplasm), encoded by G_MEX5280985_1 or G_MEX5281135_1 or G_MEX5283460_1.
- ATP [cytosol] + H2O [cytosol] + Phosphatidylglycerophosphate (dihexadec-9-enoyl, n-C16:1) [cytosol] -> ADP [cytosol] + H+ [cytosol] + Phosphatidylglycerophosphate (dihexadec-9-enoyl, n-C16:1) [periplasm] + Phosphate [cytosol]. Phosphatidylglycerophosphate transport via ABC system (n-C16:1, periplasm), encoded by G_MEX5280985_1 or G_MEX5281135_1 or G_MEX5283460_1.
- ATP [cytosol] + H2O [cytosol] + Phosphatidylglycerophosphate (dioctadecanoyl, n-C18:0) [cytosol] -> ADP [cytosol] + H+ [cytosol] + Phosphatidylglycerophosphate (dioctadecanoyl, n-C18:0) [periplasm] + Phosphate [cytosol]. Phosphatidylglycerophosphate transport via ABC system (n-C18:0, periplasm), encoded by G_MEX5280985_1 or G_MEX5281135_1 or G_MEX5283460_1.
- ATP [cytosol] + H2O [cytosol] + Phosphatidylglycerophosphate (dioctadec-11-enoyl, n-C18:1) [cytosol] -> ADP [cytosol] + H+ [cytosol] + Phosphatidylglycerophosphate (dioctadec-11-enoyl, n-C18:1) [periplasm] + Phosphate [cytosol]. Phosphatidylglycerophosphate transport via ABC system (n-C18:1, periplasm), encoded by G_MEX5280985_1 or G_MEX5281135_1 or G_MEX5283460_1.
- H+ [periplasm] + Protoheme [extracellular environment] -> H+ [cytosol] + Protoheme [periplasm]. Heme ton dependend transport system  extracellular to periplasm, encoded by G_MEX5282583_1 and G_MEX5282586_1 and G_MEX5282674_1.
- ATP [cytosol] + H2O [cytosol] + Protoheme [periplasm] -> ADP [cytosol] + H+ [cytosol] + Protoheme [cytosol] + Phosphate [cytosol]. Protoheme transport via ABC system  periplasm to cytosol, encoded by G_MEX5281870_1 and G_MEX5283500_1 and G_MEX5283501_1.
- ATP [cytosol] + H2O [cytosol] + Protoheme [cytosol] -> ADP [cytosol] + H+ [cytosol] + Protoheme [periplasm] + Phosphate [cytosol]. Protoheme transport via ABC system (periplasm) (EC 3.6.3.41), encoded by G_MEX5280336_1.
- ATP [cytosol] + H2O [cytosol] + L-Phenylalanine [extracellular environment] -> ADP [cytosol] + H+ [cytosol] + L-Phenylalanine [cytosol] + Phosphate [cytosol]. PHEabc_Nitrospiraceae_bacterium_isolate_NOB02, encoded by G_MEX5283194_1.
- ATP [cytosol] + H2O [cytosol] + Phosphate [extracellular environment] -> ADP [cytosol] + H+ [cytosol] + 2 Phosphate [cytosol]. Phosphate transport via ABC system (EC 3.6.3.27), encoded by G_MEX5282358_1 or G_MEX5282978_1 or G_MEX5283518_1 or (G_MEX5282358_1 and G_MEX5283518_1) or (G_MEX5282358_1 and G_MEX5282359_1 and G_MEX5282360_1).
- H+ [extracellular environment] + Phosphate [extracellular environment] -> H+ [cytosol] + Phosphate [cytosol]. Phosphate reversible transport via symport, encoded by G_MEX5282978_1.
- H+ [periplasm] + Phosphate [periplasm] -> H+ [cytosol] + Phosphate [cytosol]. Phosphate reversible transport via symport (periplasm), encoded by G_MEX5280344_1.
- Phosphate [extracellular environment] <-> Phosphate [periplasm]. Phosphate transport via diffusion (extracellular to periplasm), encoded by G_MEX5280739_1 or G_MEX5282670_1.
- ATP [cytosol] + H2O [cytosol] + Phosphate [periplasm] -> ADP [cytosol] + H+ [cytosol] + 2 Phosphate [cytosol]. Phosphate transport via ABC system (uptake, periplasm) (EC 3.6.3.27), encoded by G_MEX5282358_1 or G_MEX5282361_1 or (G_MEX5282356_1 and G_MEX5282358_1).
- Propionate (n-C3:0) [extracellular environment] <-> Propionate (n-C3:0) [periplasm]. Propionate transport via diffusion, encoded by G_MEX5280739_1 or G_MEX5282670_1.
- Sodium [periplasm] + Propionate (n-C3:0) [periplasm] -> Sodium [cytosol] + Propionate (n-C3:0) [cytosol]. Na+/Propionate symporter (periplasm), no gene assigned.
- ATP [cytosol] + H2O [cytosol] + Diphosphate [extracellular environment] -> ADP [cytosol] + H+ [cytosol] + Phosphate [cytosol] + Diphosphate [cytosol]. Diphosphate transport in via ABC system, encoded by G_MEX5282358_1.
- ATP [cytosol] + H2O [cytosol] + Diphosphate [periplasm] -> ADP [cytosol] + H+ [cytosol] + Phosphate [cytosol] + Diphosphate [cytosol]. Phosphate transport via ABC system  uptake  periplasm, encoded by G_MEX5282356_1 and G_MEX5282358_1.
- Reduced pyrroloquinoline-quinone [cytosol] <-> Reduced pyrroloquinoline-quinone [periplasm]. Pyrrolo quinoline quinone transport inner membrane, no gene assigned.
- Pyrroloquinoline-quinone [cytosol] <-> Pyrroloquinoline-quinone [periplasm]. Pyrrolo quinoline quinone transport inner membrane, no gene assigned.
- ATP [cytosol] + H2O [cytosol] + L-Prolinylglycine [periplasm] -> ADP [cytosol] + H+ [cytosol] + Phosphate [cytosol] + L-Prolinylglycine [cytosol]. L-Prolinylglycine (Pro-Gly) transport via ABC system (periplasm), no gene assigned.
- ATP [cytosol] + H2O [cytosol] + L-Proline [extracellular environment] -> ADP [cytosol] + H+ [cytosol] + Phosphate [cytosol] + L-Proline [cytosol]. L-proline transport via ABC system, encoded by G_MEX5283194_1.
- ATP [cytosol] + H2O [cytosol] + L-Proline [periplasm] -> ADP [cytosol] + H+ [cytosol] + Phosphate [cytosol] + L-Proline [cytosol]. L-proline transport via ABC system (periplasm), encoded by G_MEX5283194_1.
- H+ [extracellular environment] + O-Phospho-L-serine [extracellular environment] -> H+ [cytosol] + O-Phospho-L-serine [cytosol]. O Phospho L serine transport in via proton symport, no gene assigned.
- Pentanoate [extracellular environment] <-> Pentanoate [periplasm]. Pentanoate transport via diffusion (extracellular to periplasm), encoded by G_MEX5280739_1 or G_MEX5282670_1.
- ATP [cytosol] + CoA [cytosol] + H+ [periplasm] + Pentanoate [periplasm] -> AMP [cytosol] + H+ [cytosol] + Diphosphate [cytosol] + Pentanoyl-CoA [cytosol]. Fatty-acid--CoA ligase (pentanoate / valerate transport via vectoral Co-A coupling), no gene assigned.
- ATP [cytosol] + H2O [cytosol] + Putrescine [extracellular environment] -> ADP [cytosol] + H+ [cytosol] + Phosphate [cytosol] + Putrescine [cytosol]. Putrescine transport via ABC system (EC 3.6.3.31), encoded by G_MEX5280951_1 or G_MEX5283194_1 or G_MEX5283413_1 or (G_MEX5283413_1 and G_MEX5283415_1) or (G_MEX5283414_1 and G_MEX5283415_1) or (G_MEX5283415_1 and G_MEX5283416_1).
- ATP [cytosol] + H2O [cytosol] + Putrescine [periplasm] -> ADP [cytosol] + H+ [cytosol] + Phosphate [cytosol] + Putrescine [cytosol]. Putrescine transport via ABC system (periplasm) (EC 3.6.3.31), encoded by (G_MEX5283413_1 and G_MEX5283415_1) or (G_MEX5280951_1 and G_MEX5283414_1 and G_MEX5283415_1 and G_MEX5283416_1).